Reactions with no subsystem in Lachnoclostridium nov ERR1022387
Subsystem of AGORA2 Lachnoclostridium nov ERR1022387, a genome-scale metabolic model of Lachnoclostridium nov ERR1022387, version 2.01. It holds 1 reaction.

- 0.0030965 10-Formyltetrahydrofolate + 0.0030965 2-Demethylmenaquinone 8 + 0.0030965 5-Methyltetrahydrofolate + 0.0030965 acyl carrier protein + 0.025011 Peptidoglycan polymer (n subunits) + 0.0030965 Adenosylcobalamin + 0.42793 L-alanine + 0.0030965 S-Adenosyl-L-methionine + 0.2467 L-arginine + 0.20083 L-asparagine + 0.20083 L-aspartate + 40.1102 ATP + 0.0030965 calcium(2+) + 0.0030965 Chloride + 0.010648 cardiolipin (tetraoctadecanoyl, n-C18:0) + 0.010648 cardiolipin (14-methyl-hexadecanoyl, anteiso-C17) + 0.010648 cardiolipin (15-methyl-hexadecanoyl, iso-C17) + 0.0030965 CoA + 0.0030965 Co2+ + 0.084104 CTP + 0.0030965 Cu2+ + 0.076147 L-cysteine + 0.019743 dATP + 0.012302 dCTP + 0.012302 dGTP + DNA replication + 0.019743 dTTP + 0.0030965 FAD + 0.0030965 Fe2+ + 0.0030965 Fe3+ + 0.21909 L-glutamine + 0.21909 L-glutamate + 0.50987 Glycine + 0.001806 glycerol teichoic acid (n=45), linked, unsubstituted + 0.001806 glycerol teichoic acid (n=45), linked, D-ala substituted + 0.001806 glycerol teichoic acid (n=45), linked, glucose substituted + 0.0030965 Reduced glutathione + 0.13541 GTP + 35.5403 H2O + 0.079264 L-histidine + 0.2418 L-isoleucine + 0.0030965 potassium + 0.37539 L-leucine + 0.28544 L-lysine + 0.1278 L-methionine + 0.0030965 magnesium + 0.0030965 Mn2+ + 0.0030965 Menaquinone 8 + 0.0030965 NAD+ + 0.0030965 NADP+ + 0.010648 phosphatidylethanolamine (dioctadecanoyl, n-C18:0) + 0.010648 Phosphatidylethanolamine (14-methyl-hexadecanoyl, anteiso-C17) + 0.010648 Phosphatidylethanolamine (15-methyl-hexadecanoyl, iso-C17) + 0.010648 Phosphatidylglycerol (dioctadecanoyl, n-C18:0) + 0.010648 Phosphatidylglycerol (14-methyl-hexadecanoyl, anteiso-C17) + 0.010648 Phosphatidylglycerol (15-methyl-hexadecanoyl, iso-C17) + 0.15452 L-phenylalanine + 0.0030965 Protoheme + 0.18435 L-proline + Protein biosynthesis + 0.0030965 Putrescine + 0.0030965 Pyridoxal 5-phosphate + 0.0030965 Ubiquinone-8 + 0.0030965 Riboflavin + RNA transcription + 0.17946 L-serine + 0.0030965 Siroheme + 0.0030965 sulfate + 0.0030965 Spermidine + 0.001885 minor teichoic acid (acetylgalactosamine glucose phosphate, n=30) + 0.0030965 5,6,7,8-Tetrahydrofolate + 0.0030965 Thiamine diphosphate + 0.21107 L-threonine + 0.047202 L-tryptophan + 0.12068 L-tyrosine + 0.025011 Undecaprenyl diphosphate + 0.090832 UTP + 0.35223 L-valine + 0.0030965 Zinc -> 0.025011 Peptidoglycan polymer (n-1 subunits) + 40 ADP + 0.0030965 apoprotein + Produced biomass + 0.0030965 Cobinamide + 0.0030965 5,6-Dimethylbenzimidazole + 40 H+ + 39.9969 phosphate + 0.48461 Diphosphate in the cytoplasm. bio1, no gene assigned.